A KEGG organism pathway
Organism: Mycolicibacterium fortuitum (Prokaryotes > Bacteria > Actinomycetota > Mycolicibacterium)
Genes are placed on KEGG's reference pathway by orthology. The organism may not use every step.

## Reaction sequence 1
1. Nitrate => Nitrite. Nitrite + Acceptor + H2O <=> Nitrate + Reduced acceptor (R00798, EC 1.7.99.-). Catalysed by nitrate reductase / nitrite oxidoreductase, alpha subunit: XA26_45600, XA26_53190; nitrate reductase / nitrite oxidoreductase, beta subunit: XA26_45590, XA26_53200; nitrate reductase gamma subunit: XA26_45570, XA26_53220. Alternatively: Nitrate + Hydroquinone <=> Nitrite + Quinone + H2O (R09497, EC 1.7.5.1). Catalysed by nitrate reductase / nitrite oxidoreductase, alpha subunit: XA26_45600, XA26_53190; nitrate reductase / nitrite oxidoreductase, beta subunit: XA26_45590, XA26_53200; nitrate reductase gamma subunit: XA26_45570, XA26_53220.
2. Nitrite => Ammonia. Ammonia + 3 NAD+ + 2 H2O <=> Nitrite + 3 NADH + 3 H+ (R00787, EC 1.7.1.15). Catalysed by nitrite reductase (NADH) large subunit: XA26_03590; nitrite reductase (NADH) small subunit: XA26_03600.

## Further reactions
- Nitric oxide => Nitrous oxide. 2 Nitric oxide + 2 Ferrocytochrome c + 2 H+ <=> Nitrous oxide + 2 Ferricytochrome c + H2O (R00294, EC 1.7.2.5). Catalysed by nitric oxide reductase subunit B: XA26_45310.

This pathway is Nitrogen cycle - Mycolicibacterium fortuitum.
KEGG pathway mft01310
Class: Pathway map

## Modules complete in this genome
- Dissimilatory nitrate reduction, nitrate => ammonia (M00530)
